GCA_000156175.1 (dienerlab/2026_strain_course): pyruvate fermentation to acetate II
Organism: an organism or community that the file does not name
4 reactions and 2 genes.

reaction | equation | compartment | EC | gene rule | PMID
pyruvate:NAD+ 2-oxidoreductase (CoA-acetylating) | NAD + Pyruvate + CoA => CO2 + NADH + Acetyl-CoA | cytosol | 1.2.1.104 | - | -
acetyl-CoA:phosphate acetyltransferase | Phosphate + Acetyl-CoA <=> CoA + Acetylphosphate | cytosol | 2.3.1.8 | GG692710_1_52 | -
ATP:acetate phosphotransferase | ATP + Acetate <=> ADP + Acetylphosphate | cytosol | 2.7.2.1 | GG692710_1_51 | -
ATP:propanoate phosphotransferase | ATP + Propionate <=> ADP + Propionyl phosphate | cytosol | 2.7.2.15, 2.7.2.1 | GG692710_1_51 | -

Genes: GG692710_1_52, GG692710_1_51